Pathway: RNA degradation - Streptococcus suis JS14 (serotype 14)
KEGG pathway sui03018
Organism: Streptococcus suis JS14 (serotype 14) (Prokaryotes > Bacteria > Bacilli > Streptococcus)
Derived from the reference map by orthology, which does not show that the pathway is active here.
Class: Genetic Information Processing > Folding, sorting and degradation

[Genes]
eno (SSUJS14_1470): phosphopyruvate hydratase [K01689; EC 4.2.1.11]
SSUJS14_1886: polynucleotide phosphorylase/polyadenylase [K00962; EC 2.7.7.8]
SSUJS14_1366: exoribonuclease R [K12573; EC 3.1.13.1]
SSUJS14_1540: superfamily II DNA/RNA helicase [K05592; EC 5.6.2.7]
SSUJS14_0388: hypothetical protein [K18682; EC 3.1.-.-]
SSUJS14_0158: metallo-beta-lactamase superfamily hydrolase [K12574; EC 3.1.-.-]
SSUJS14_1452: beta-lactamase domain protein [K12574; EC 3.1.-.-]
SSUJS14_0506: 6-phosphofructokinase [K00850; EC 2.7.1.11]
dnaK (SSUJS14_0286): molecular chaperone DnaK [K04043]
groEL (SSUJS14_0147): 60 kDa chaperonin [K04077; EC 5.6.1.7]
